One subsystem of Model Exported from COBRA Toolbox (emilpaulitz/PCM), a genome-scale metabolic model of an organism or community that the file does not name: 24 reactions and 33 genes.

- beta-D-glucose 6-phosphate <-> Glucose 1-phosphate in the chloroplast. Phosphoglucomutase (EC 5.4.2.2), encoded by ATBla_1_5G50610.
- 2 H+, proton + Glucose 1-phosphate <-> D-Glucose 6-phosphate in the chloroplast. alpha-D-glucose 1,6-phosphomutase (EC 5.4.2.2), encoded by ATBla_1_5G50610.
- D-Glucose 6-phosphate <-> D-Fructose 6-phosphate in the chloroplast. D-glucose-6-phosphate aldose-ketose-isomerase (EC 5.3.1.9), encoded by ATBla_1_4G31460.
- UDP-Glucose + D-Fructose 6-phosphate -> Uridine diphosphate + H+, proton + Sucrose 6'-phosphate in the chloroplast. UDP-glucose:D-fructose-6-phosphate 2-alpha-D-glucosyltransferase (EC 2.4.1.14), encoded by Potri.018G124700 or Potri.018G025100 or Potri.006G064300 or Potri.017G057800 or Potri.013G095500 or Potri.001G317600. Evidence and GPR from Uniprot or BRENDA
- UDP-Glucose + D-Fructose <-> Uridine diphosphate + H+, proton + Sucrose in the chloroplast. UDP-glucose:D-fructose 2-alpha-D-glucosyltransferase (EC 2.4.1.13), encoded by At5g49190. Evidence and GPR from Uniprot or BRENDA
- Uridine triphosphate + H+, proton + Glucose 1-phosphate <-> Diphosphate, Pyrophosphate + UDP-Glucose in the chloroplast. UDPG pyrophosphorylase (EC 2.7.7.9), encoded by ATBla_1_3G51550.
- UDP-Glucose + Starch, X+1 glucose units -> Uridine diphosphate + H+, proton + Starch, X+2 glucose units in the chloroplast. UDP-glucose:glycogen 4-alpha-D-glucosyltransferase (EC 2.4.1.242), encoded by ATBla_1_1G39320.
- Adenosine 5-triphosphate + H+, proton + Glucose 1-phosphate -> Diphosphate, Pyrophosphate + ADP-Glucose in the chloroplast. G1P adenylyltransferase (EC 2.7.7.27), encoded by (ATBla_1_1G14490 and At1g27680) or (ATBla_1_1G14490 and ATBla_1_2G21590) or (ATBla_1_1G14490 and ATBla_1_2G21590) or (ATBla_1_1G14490 and ATBla_1_5G26930) or (At1g27680 and ATBla_1_5G47290) or (ATBla_1_2G21590 and ATBla_1_5G47290) or (ATBla_1_2G21590 and ATBla_1_5G47290) or (ATBla_1_5G26930 and ATBla_1_5G47290).
- H2O, water + ADP-Glucose -> Adenosine 5-diphosphate + H+, proton + Starch, X+1 glucose units in the chloroplast. starch synthase (EC 2.4.1.21), encoded by ATBla_1_3G10200 or ATBla_1_5G31130.
- Adenosine 5-triphosphate + H+, proton + D-Fructose -> Adenosine 5-diphosphate + D-Fructose 6-phosphate in the chloroplast. ATP:D-fructose 6-phosphotransferase (EC 2.7.1.1, 2.7.1.4), encoded by At1g66430.
- ADP-Glucose + Starch, X+1 glucose units -> Adenosine 5-diphosphate + H+, proton + Starch, X+2 glucose units in the chloroplast. starch synthase (EC 2.4.1.21), encoded by ATBla_1_3G10200 or ATBla_1_5G31130.
- ADP-Glucose + Starch, X+2 glucose units -> Adenosine 5-diphosphate + H+, proton + Starch, X+3 glucose units in the chloroplast. starch synthase (EC 2.4.1.21), encoded by ATBla_1_3G10200 or ATBla_1_5G31130.
- H2O, water + Starch, X+3 glucose units -> Maltose + Starch, X+1 glucose units in the chloroplast. amylase (EC 3.2.1.1, 3.2.1.2), encoded by (ATBla_1_1G62210 and At2g32290) or (ATBla_1_1G62210 and ATBla_1_3G33150) or (ATBla_1_1G62210 and ATBla_1_4G10520) or (ATBla_1_1G62210 and At4g15210) or (ATBla_1_1G62210 and At4g17090) or (ATBla_1_1G62210 and At5g18670).
- Maltose + Starch, X+1 glucose units -> Glucose + Starch, X+2 glucose units in the chloroplast. disproportionating enzyme (EC 2.4.1.25), encoded by ATBla_1_5G63560.
- Maltose + Starch, X+2 glucose units -> Glucose + Starch, X+3 glucose units in the chloroplast. disproportionating enzyme (EC 2.4.1.25), encoded by ATBla_1_5G63560.
- 2 Starch, X+3 glucose units -> Glucose + Starch, X+5 glucose units in the chloroplast. disproportionating enzyme (EC 2.4.1.25), encoded by ATBla_1_5G63560.
- H2O, water + Starch, X+5 glucose units -> Maltose + Starch, X+3 glucose units in the chloroplast. amylase (EC 3.2.1.1, 3.2.1.2), encoded by (ATBla_1_1G62210 and At2g32290) or (ATBla_1_1G62210 and ATBla_1_3G33150) or (ATBla_1_1G62210 and ATBla_1_4G10520) or (ATBla_1_1G62210 and At4g15210) or (ATBla_1_1G62210 and At4g17090) or (ATBla_1_1G62210 and At5g18670).
- Orthophosphate + Starch, X+3 glucose units <-> Glucose 1-phosphate + Starch, X+2 glucose units in the chloroplast. 1,4-alpha-D-Glucan:orthophosphate alpha-D-glucosyltransferase (EC 3.2.1.1, 2.4.1.1), encoded by ATBla_1_1G62210.
- Orthophosphate + Starch, X+2 glucose units -> Glucose 1-phosphate + Starch, X+1 glucose units in the chloroplast. (starch) phosphorylase (EC 3.2.1.1, 2.4.1.1), encoded by ATBla_1_1G62210 and At3g46970.
- UDP-Glucose + Starch, X+2 glucose units -> Uridine diphosphate + H+, proton + Starch, X+3 glucose units in the chloroplast. UDP-glucose:glycogen 4-alpha-D-glucosyltransferase (EC 2.4.1.242), encoded by ATBla_1_1G39320.
- H2O, water + ADP-Glucose -> Adenosine 5-monophosphate + 2 H+, proton + Glucose 1-phosphate in the chloroplast. ADP-glucose glucose-1-phosphohydrolase (EC 3.6.1.21), encoded by At4g11980. Imported from aragem model, gpr from Uniprot
- H2O, water + Sucrose -> Glucose + D-Fructose in the chloroplast. sucrose glucohydrolase (EC 3.2.1.10, 3.2.1.20, 3.2.1.26, 3.2.1.48), no gene assigned. Evidence and GPR from Uniprot or BRENDA
- H2O, water + Sucrose 6'-phosphate -> Orthophosphate + 2 H+, proton + Sucrose in the chloroplast. sucrose-6F-phosphate phosphohydrolase (EC 3.1.3.24), encoded by Potri.006G199800 or Potri.008G013300 or Potri.016G066100. Evidence and GPR from Uniprot or BRENDA
- H2O, water + alpha,alpha'-Trehalose 6-phosphate -> Orthophosphate + 2 H+, proton + alpha,alpha-Trehalose in the chloroplast. trehalose-6-phosphate phosphohydrolase (EC 3.1.3.12), encoded by A0AAN7RLJ0. Imported from aragem model, gpr from Uniprot

Subsystem: Starch and sucrose metabolism